One subsystem of Path2Models BMID000000142101, a genome-scale metabolic model of Chlamydia psittaci 01DC11: 2 reactions and 4 genes.
The model assigns no subsystems; reactions are grouped by the KEGG pathway of their KEGG reaction, so a group may be only a fragment of its pathway. Arrows are two-way because the pipeline did not curate directions.

- a 1,2-diacylglycerol-3-phosphate + CoA <-> 1-acyl-sn-glycerol 3-phosphate + acyl-CoA in the intracellular. acyl-CoA:1-acyl-sn-glycerol-3-phosphate 2-O-acyltransferase (EC 2.3.1.51), encoded by CPS0A_0201 or CPS0A_0914.
- CoA + 1-acyl-sn-glycerol 3-phosphate <-> acyl-CoA + sn-glycerol 3-phosphate(2-) in the intracellular. acyl-CoA:sn-glycerol-3-phosphate 1-O-acyltransferase (EC 2.3.1.15), encoded by CPS0A_0876 or CPS0A_0880.

Genes: CPS0A_0201, CPS0A_0914, CPS0A_0876, CPS0A_0880

Subsystem: Glycerolipid metabolism